One subsystem of Path2Models BMID000000141675, a genome-scale metabolic model of Streptomyces sp. SirexAA-E: 45 reactions and 76 genes.
The model assigns no subsystems; reactions are grouped by the KEGG pathway of their KEGG reaction, so a group may be only a fragment of its pathway. Arrows are two-way because the pipeline did not curate directions.

1. GDP-L-fucose:NADP+ 4-oxidoreductase (3,5-epimerizing), EC 1.1.1.271
   H(+) + GDP-4-dehydro-6-deoxy-alpha-D-mannose(2-) + NADPH <-> GDP-beta-L-fucose(2-) + NADP(+)  (intracellular)
   Genes: SACTE_5137

2. UDP-N-acetylmuramate:NADP+ oxidoreductase, EC 1.1.1.158
   H(+) + UDP-N-acetyl-3-O-(1-carboxylatovinyl)-alpha-D-glucosamine + NADPH <-> NADP(+) + UDP-N-acetyl-alpha-D-muramate  (intracellular)
   Genes: SACTE_3946 or MetaCyc_GHMW_4018_MONOMER

3. UDP-N-acetylmuramate:NADP+ oxidoreductase, EC 1.1.1.158
   H(+) + NADH(2-) + UDP-N-acetyl-3-O-(1-carboxylatovinyl)-alpha-D-glucosamine <-> UDP-N-acetyl-alpha-D-muramate + NAD(+)  (intracellular)
   Genes: SACTE_3946

4. UDP-glucose:NAD+ 6-oxidoreductase, EC 1.1.1.22
   H2O + UDP-D-glucose(2-) + 2 NAD(+) <-> 3 H(+) + 2 NADH(2-) + UDP-alpha-D-glucuronate(3-)  (intracellular)
   Genes: SACTE_2519 or MetaCyc_GHMW_2555_MONOMER or MetaCyc_GHMW_3165_MONOMER

5. GDP-mannose 4,6-hydro-lyase (GDP-4-dehydro-6-deoxy-D-mannose-forming), EC 4.2.1.47
   H2O + GDP-4-dehydro-6-deoxy-alpha-D-mannose(2-) <-> GDP-alpha-D-mannose  (intracellular)
   Genes: SACTE_5136 or MetaCyc_GHMW_5218_MONOMER

6. GTP:alpha-D-mannose-1-phosphate guanylyltransferase, EC 2.7.7.13
   H(+) + GTP + alpha-D-mannose 1-phosphate(2-) <-> diphosphate(3-) + GDP-alpha-D-mannose  (intracellular)
   Genes: SACTE_0810 or SACTE_2505

7. GDP:D-mannose-1-phosphate guanylyltransferase, EC 2.7.7.22
   H(+) + GDP-alpha-D-mannose + phosphate <-> H(+) + GDP(2-) + alpha-D-mannose 1-phosphate(2-)  (intracellular)
   Genes: SACTE_0810 or SACTE_2505

8. D-mannose 6-phosphate 1,6-phosphomutase, EC 5.4.2.8
   alpha-D-mannose 1-phosphate(2-) <-> D-mannopyranose 6-phosphate(2-)  (intracellular)
   Genes: SACTE_0810 or SACTE_2495 or SACTE_4175 or MetaCyc_GHMW_2531_MONOMER

9. D-mannose-6-phosphate aldose-ketose-isomerase, EC 5.3.1.8
   beta-D-fructofuranose 6-phosphate(2-) <-> D-mannopyranose 6-phosphate(2-)  (intracellular)
   Genes: SACTE_2492 or MetaCyc_GHMW_2528_MONOMER

10. UTP:alpha-D-glucose-1-phosphate uridylyltransferase, EC 2.7.7.9
   H(+) + diphosphate(3-) + UDP-D-glucose(2-) <-> H(+) + UTP (3-) + alpha-D-glucose 1-phosphate(2-)  (intracellular)
   Genes: SACTE_2643 or MetaCyc_GHMW_2682_MONOMER

11. alpha-D-Glucose 1-phosphate 1,6-phosphomutase, EC 5.4.2.10, 5.4.2.2, 5.4.2.5, 5.4.2.6, 5.4.2.8
   alpha-D-glucose 6-phosphate(2-) <-> alpha-D-glucose 1-phosphate(2-)  (intracellular)
   Genes: SACTE_0298 or MetaCyc_GHMW_299_MONOMER

12. UDP-glucose:alpha-D-galactose-1-phosphate uridylyltransferase, EC 2.7.7.12
   alpha-D-galactose 1-phosphate(2-) + UDP-D-glucose(2-) <-> alpha-D-glucose 1-phosphate(2-) + UDP-alpha-D-galactose  (intracellular)
   Genes: SACTE_2599 or MetaCyc_GHMW_2637_MONOMER

13. CTP:alpha-D-glucose-1-phosphate cytidylyltransferase, EC 2.7.7.33
   H(+) + diphosphate(3-) + CDP-D-glucose(2-) <-> H(+) + CTP(3-) + alpha-D-glucose 1-phosphate(2-)  (intracellular)
   Genes: MetaCyc_GHMW_811_MONOMER

14. CTP:N-acetylneuraminate cytidylyltransferase, EC 2.7.7.43
   H(+) + diphosphate(3-) + CMP-N-acetyl-beta-neuraminate <-> N-acetylneuraminate + CTP(3-)  (intracellular)
   Genes: SACTE_4136

15. phosphoenolpyruvate:N-acetyl-D-mannosamine C-(1-carboxyvinyl)transferase (phosphate-hydrolysing, 2-carboxy-2-oxoethyl-forming), EC 2.5.1.56, 4.1.3.19
   H2O + N-acetyl-alpha-D-mannosamine + phosphoenolpyruvate <-> N-acetylneuraminate + phosphate  (intracellular)
   Genes: SACTE_4137

16. CTP:N-glycoloylneuraminate cytidylyltransferase, EC 2.7.7.43
   H(+) + diphosphate(3-) + CMP-N-glycoloyl-beta-neuraminate(2-) <-> N-glycoloylneuraminate + CTP(3-)  (intracellular)
   Genes: SACTE_4136

17. UDP-glucose 4-epimerase, EC 5.1.3.2
   UDP-D-glucose(2-) <-> UDP-alpha-D-galactose  (intracellular)
   Genes: SACTE_2598 or SACTE_2787 or SACTE_2969 or SACTE_5914 or SACTE_5959 or MetaCyc_GHMW_2636_MONOMER or MetaCyc_GHMW_5997_MONOMER

18. UTP:alpha-D-galactose-1-phosphate uridylyltransferase, EC 2.7.7.10
   H(+) + diphosphate(3-) + UDP-alpha-D-galactose <-> H(+) + UTP (3-) + alpha-D-galactose 1-phosphate(2-)  (intracellular)
   Genes: SACTE_2599

19. ATP:D-galactose 1-phosphotransferase, EC 2.7.1.6
   H(+) + alpha-D-galactose 1-phosphate(2-) + ADP <-> ATP + D-galactopyranose  (intracellular)
   Genes: SACTE_2597

20. UTP:N-acetyl-alpha-D-glucosamine-1-phosphate uridylyltransferase, EC 2.7.7.23
   H(+) + diphosphate(3-) + UDP-N-acetyl-alpha-D-glucosamine(2-) <-> H(+) + UTP (3-) + N-acetyl-alpha-D-glucosamine 1-phosphate(2-)  (intracellular)
   Genes: SACTE_2584 or MetaCyc_GHMW_2622_MONOMER

21. Acetyl-CoA:D-glucosamine-1-phosphate N-acetyltransferase, EC 2.3.1.157
   H(+) + CoA + N-acetyl-alpha-D-glucosamine 1-phosphate(2-) <-> acetyl-CoA(4-) + alpha-D-glucosamine 1-phosphate(1-)  (intracellular)
   Genes: SACTE_2584 or MetaCyc_GHMW_2622_MONOMER

22. acetyl-CoA:D-glucosamine-6-phosphate N-acetyltransferase, EC 2.3.1.4
   H(+) + CoA + N-acetyl-D-glucosamine 6-phosphate <-> acetyl-CoA(4-) + 2-ammonio-2-deoxy-D-glucopyranose 6-phosphate(1-)  (intracellular)
   Genes: SACTE_3706

23. L-glutamine:D-fructose-6-phosphate isomerase (deaminating), EC 2.6.1.16
   L-glutamine zwitterion + beta-D-fructofuranose 6-phosphate(2-) <-> 2-ammonio-2-deoxy-D-glucopyranose 6-phosphate(1-) + L-glutamate  (intracellular)
   Genes: SACTE_2276 or SACTE_4012 or SACTE_4472 or MetaCyc_GHMW_2302_MONOMER or MetaCyc_GHMW_4085_MONOMER

24. D-glucosamine-6-phosphate aminohydrolase (ketol isomerizing), EC 3.5.99.6
   H2O + 2-ammonio-2-deoxy-D-glucopyranose 6-phosphate(1-) <-> NH4(+) + beta-D-fructofuranose 6-phosphate(2-)  (intracellular)
   Genes: SACTE_4472 or SACTE_2276 or SACTE_4012 or MetaCyc_GHMW_4547_MONOMER

25. alpha-D-Glucose 6-phosphate ketol-isomerase, EC 5.3.1.9
   beta-D-fructofuranose 6-phosphate(2-) <-> alpha-D-glucose 6-phosphate(2-)  (intracellular)
   Genes: SACTE_1364 or MetaCyc_GHMW_1379_MONOMER

26. Protein-N(pai)-phosphohistidine:sugar N(pai)-phosphotransferase, EC 2.7.1.69
   2 H(+) + alpha-D-glucose 6-phosphate(2-) + Protein histidine <-> D-glucopyranose + Protein N(pi)-phospho-L-histidine  (intracellular)
   Genes: SACTE_0812

27. Protein-N(pai)-phosphohistidine:sugar N(pai)-phosphotransferase, EC 2.7.1.69
   2 H(+) + N-acetyl-beta-muramate 6-phosphate + Protein histidine <-> N-acetylmuramate + Protein N(pi)-phospho-L-histidine  (intracellular)
   Genes: SACTE_0812

28. Protein-N(pai)-phosphohistidine:sugar N(pai)-phosphotransferase, EC 2.7.1.69
   2 H(+) + N-acetyl-D-glucosamine 6-phosphate + Protein histidine <-> N-acetyl-D-glucosamine + Protein N(pi)-phospho-L-histidine  (intracellular)
   Genes: SACTE_2382

29. chitobiose N-acetylglucosaminohydrolase, EC 3.2.1.52
   N,N'-diacetylchitobiose + H2O <-> 2 N-acetyl-D-glucosamine  (intracellular)
   Genes: SACTE_2232 or SACTE_2423 or SACTE_4106 or SACTE_4471 or MetaCyc_GHMW_2455_MONOMER

30. D-Mannitol:NAD+ 2-oxidoreductase, EC 3.2.1.14
   H2O + chitin <-> N-acetyl-D-glucosamine + chitin  (intracellular)
   Genes: SACTE_0844 or SACTE_0860 or SACTE_4571

31. [1,4-(N-Acetyl-beta-D-glucosaminyl)]n glycanohydrolase, EC 3.2.1.14
   H2O + chitin <-> N-acetyl-D-glucosaminide + chitin  (intracellular)
   Genes: SACTE_0844 or SACTE_0860 or SACTE_4571

32. Chitin amidohydrolase, EC 3.5.1.41
   H2O + chitin <-> acetate + chitosan  (intracellular)
   Genes: MetaCyc_GHMW_94_MONOMER

33. Chitosan N-acetylglucosaminohydrolase, EC 3.2.1.132
   H2O + chitosan <-> D-glucosaminide + chitosan  (intracellular)
   Genes: SACTE_5457

34. N-Acetyl-D-glucosamine-6-phosphate amidohydrolase, EC 3.5.1.25
   H2O + N-acetyl-D-glucosamine 6-phosphate <-> acetate + 2-ammonio-2-deoxy-D-glucopyranose 6-phosphate(1-)  (intracellular)
   Genes: SACTE_3706 or MetaCyc_GHMW_3775_MONOMER

35. D-Glucosamine 1-phosphate 1,6-phosphomutase, EC 5.4.2.10, 5.4.2.2
   alpha-D-glucosamine 1-phosphate(1-) <-> 2-ammonio-2-deoxy-D-glucopyranose 6-phosphate(1-)  (intracellular)
   Genes: SACTE_4002 or MetaCyc_GHMW_4075_MONOMER

36. ATP:alpha-D-glucose 6-phosphotransferase, EC 2.7.1.1, 2.7.1.2
   H(+) + alpha-D-glucose 6-phosphate(2-) + ADP <-> ATP + alpha-D-glucose  (intracellular)
   Genes: SACTE_0503 or SACTE_1557 or SACTE_3707 or SACTE_5367 or SACTE_5496 or SACTE_6510 or SACTE_4305

37. Polyphosphate:D-glucose 6-phosphotransferase, EC 2.7.1.63
   an oligophosphate + alpha-D-glucose <-> an oligophosphate + alpha-D-glucose 6-phosphate(2-)  (intracellular)
   Genes: SACTE_4305 or SACTE_0503 or SACTE_1557 or SACTE_3707 or SACTE_5367 or SACTE_5496 or SACTE_6510

38. ATP:D-fructose 6-phosphotransferase, EC 2.7.1.1, 2.7.1.4
   H(+) + ADP + beta-D-fructofuranose 6-phosphate(2-) <-> beta-D-fructofuranose + ATP  (intracellular)
   Genes: SACTE_0396 or SACTE_5187

39. Phosphoenolpyruvate:UDP-N-acetyl-D-glucosamine 1-carboxyvinyl-transferase, EC 2.5.1.7
   UDP-N-acetyl-alpha-D-glucosamine(2-) + phosphoenolpyruvate <-> UDP-N-acetyl-3-O-(1-carboxylatovinyl)-alpha-D-glucosamine + phosphate  (intracellular)
   Genes: SACTE_2429 or SACTE_5218 or MetaCyc_GHMW_2461_MONOMER or MetaCyc_GHMW_5300_MONOMER

40. N-Acetyl-D-glucosamine 6-phosphate 2-epimerase, EC 5.1.3.9
   N-acetyl-D-glucosamine 6-phosphate <-> N-acetyl-D-mannosamine-6-phosphate  (intracellular)
   Genes: SACTE_5366 or MetaCyc_GHMW_5448_MONOMER

41. phosphoenolpyruvate:N-acetyl-D-mannosamine-6-phosphate C-(1-carboxyvinyl)transferase (phosphate-hydrolysing, 2-carboxy-2-oxoethyl-forming), EC 2.5.1.56, 2.5.1.57
   N-acetyl-D-mannosamine-6-phosphate + H2O + phosphoenolpyruvate <-> N-acetylneuraminate-9-phosphate + phosphate  (intracellular)
   Genes: SACTE_4137

42. ATP:N-acyl-D-mannosamine 6-phosphotransferase, EC 2.7.1.59, 2.7.1.60
   H(+) + N-acetyl-D-mannosamine-6-phosphate + ADP <-> ATP + N-acetyl-alpha-D-mannosamine  (intracellular)
   Genes: MetaCyc_GHMW_5449_MONOMER

43. UDP-N-acetyl-D-glucosamine 2-epimerase, EC 3.2.1.-, 3.2.1.183, 5.1.3.14
   H2O + UDP-N-acetyl-alpha-D-glucosamine(2-) <-> H(+) + UDP + N-acetyl-alpha-D-mannosamine  (intracellular)

44. N-acetylmuramate 6-phosphate hydro-lyase (N-acetyl-D-glucosamine 6-phosphate forming), EC 4.2.1.126
   (R)-lactate + N-acetyl-D-glucosamine 6-phosphate <-> N-acetyl-beta-muramate 6-phosphate + H2O  (intracellular)
   Genes: SACTE_3730

45. alpha-L-arabinan arabinofuranohydrolase, EC 3.2.1.55
   H2O + Arabinan <-> L-arabinopyranose + Arabinan  (intracellular)
   Genes: SACTE_1901

Subsystem: Amino sugar and nucleotide sugar metabolism